One subsystem of Gut microbiome atlas model msp_0877, a genome-scale metabolic model of Massiliomicrobiota timonensis (metagenomic species pangenome msp_0877): 3 reactions.
The model file names no subsystems; reactions are grouped by the subsystem or pathway that their identifiers have in BiGG, VMH, KEGG or MetaCyc, so a group may be only a fragment of its pathway.

reaction | equation | compartment | EC | gene rule | PMID
L-Alanine racemase | L-Alanine ⇌ D-Alanine | cytosol | 5.1.1.1 | - | -
D-AlanineD-Alanine ligase (ADP-forming) | ATP + 2 D-Alanine → ADP + Phosphate + H+ + Ala-Ala | cytosol | 6.3.2.4 | - | -
D-Alanine:poly(ribitol phosphate) ligase (AMP-forming) | ATP + D-Alanine + (Ribitol phosphate)n ⇌ PPi + AMP + O-D-Alanyl-poly(ribitol phosphate) | cytosol | 6.1.1.13 | - | -

Subsystem: D-Alanine metabolism